A KEGG organism pathway
Organism: Luteipulveratus mongoliensis (Prokaryotes > Bacteria > Actinomycetota > Luteipulveratus) (part 7 of 8)
Projected from a reference pathway through KEGG orthologs, so not all of it need apply to this organism.

Further reactions:
  UMP <=> Uridine. ITP + Uridine <=> IDP + UMP (R00970). Catalysed by uridine kinase: VV02_10160.
  UMP <=> Uridine. dGTP + Uridine <=> dGDP + UMP (R01880). Catalysed by uridine kinase: VV02_10160.
  UMP <=> Uridine. dTTP + Uridine <=> dTDP + UMP (R02097). Catalysed by uridine kinase: VV02_10160.
  UMP <=> Uridine. dCTP + Uridine <=> dCDP + UMP (R02327). Catalysed by uridine kinase: VV02_10160.
  UMP <=> Uridine. dUTP + Uridine <=> dUDP + UMP (R02332). Catalysed by uridine kinase: VV02_10160.
  Thiamin diphosphate <=> Thiamin monophosphate. Thiamin diphosphate + H2O <=> Thiamin monophosphate + Orthophosphate (R00615, EC 3.6.1.-). Catalysed by ribosome biogenesis GTPase / thiamine phosphate phosphatase: VV02_00235, VV02_19885.
  Thiamin diphosphate <=> Thiamin triphosphate. Thiamin diphosphate + ADP <=> Thiamin triphosphate + AMP (R11319, EC 2.7.4.3). Catalysed by adenylate kinase: VV02_21050, VV02_24055.
  1-Phosphatidyl-D-myo-inositol <=> Inositol 1-phosphate. 1-Phosphatidyl-D-myo-inositol + H2O <=> Inositol 1-phosphate + 1,2-Diacyl-sn-glycerol (R03332, EC 3.1.4.3). Catalysed by phospholipase C: VV02_03990.
  Inositol 1-phosphate <=> myo-Inositol. Inositol 1-phosphate + H2O <=> myo-Inositol + Orthophosphate (R01185, EC 3.1.3.25). Catalysed by myo-inositol-1(or 4)-monophosphatase: VV02_12235, VV02_16440.
  myo-Inositol <=> 2,4,6/3,5-Pentahydroxycyclohexanone. myo-Inositol + NAD+ <=> 2,4,6/3,5-Pentahydroxycyclohexanone + NADH + H+ (R01183, EC 1.1.1.18). Catalysed by myo-inositol 2-dehydrogenase / D-chiro-inositol 1-dehydrogenase: VV02_10200.
  2,4,6/3,5-Pentahydroxycyclohexanone <=> 3D-3,5/4-Trihydroxycyclohexane-1,2-dione. 2,4,6/3,5-Pentahydroxycyclohexanone <=> 3D-3,5/4-Trihydroxycyclohexane-1,2-dione + H2O (R02782, EC 4.2.1.44). Catalysed by inosose dehydratase: VV02_10205.
  3D-3,5/4-Trihydroxycyclohexane-1,2-dione <=> 5-Deoxy-D-glucuronate. 3D-3,5/4-Trihydroxycyclohexane-1,2-dione + H2O <=> 5-Deoxy-D-glucuronate (R08603, EC 3.7.1.22). Catalysed by 3D-(3,5/4)-trihydroxycyclohexane-1,2-dione acylhydrolase (decyclizing): VV02_10225.
  5-Deoxy-D-glucuronate <=> 2-Deoxy-5-keto-D-gluconic acid (R08503, EC 5.3.1.30). Catalysed by 5-deoxy-glucuronate isomerase: VV02_10220.
  1-Phosphatidyl-D-myo-inositol <=> Phosphatidyl-myo-inositol monomannoside. GDP-D-mannose + 1-Phosphatidyl-D-myo-inositol <=> GDP + Phosphatidyl-myo-inositol monomannoside (R12038, EC 2.4.1.345). Catalysed by phosphatidyl-myo-inositol alpha-mannosyltransferase: VV02_15090.
  Phosphatidyl-myo-inositol monomannoside <=> Triacylated phosphatidyl-myo-inositol monomannoside. Acyl-CoA + Phosphatidyl-myo-inositol monomannoside <=> CoA + Triacylated phosphatidyl-myo-inositol monomannoside (R12039, EC 2.3.1.265). Catalysed by phosphatidylinositol dimannoside acyltransferase: VV02_15085.
  Triacylated phosphatidyl-myo-inositol monomannoside <=> Triacylated phosphatidyl-myo-inositol dimannoside. GDP-D-mannose + Triacylated phosphatidyl-myo-inositol monomannoside <=> GDP + Triacylated phosphatidyl-myo-inositol dimannoside (R12041, EC 2.4.1.346). Catalysed by phosphatidyl-myo-inositol dimannoside synthase: VV02_14375.
  Triacylated phosphatidyl-myo-inositol dimannoside <=> Triacylated phosphatidyl-myo-inositol trimannoside. GDP-D-mannose + Triacylated phosphatidyl-myo-inositol dimannoside <=> GDP + Triacylated phosphatidyl-myo-inositol trimannoside (R11994, EC 2.4.1.-). Catalysed by alpha-1,6-mannosyltransferase: VV02_07045.
  Phosphatidyl-myo-inositol monomannoside <=> Phosphatidyl-myo-inositol dimannoside. GDP-D-mannose + Phosphatidyl-myo-inositol monomannoside <=> GDP + Phosphatidyl-myo-inositol dimannoside (R12040, EC 2.4.1.346). Catalysed by phosphatidyl-myo-inositol dimannoside synthase: VV02_14375.
  Phosphatidyl-myo-inositol dimannoside <=> Triacylated phosphatidyl-myo-inositol dimannoside. Acyl-CoA + Phosphatidyl-myo-inositol dimannoside <=> CoA + Triacylated phosphatidyl-myo-inositol dimannoside (R12042, EC 2.3.1.265). Catalysed by phosphatidylinositol dimannoside acyltransferase: VV02_15085.
  Menaquinone <=> Menaquinol. Menaquinone + H+ + NADH <=> Menaquinol + NAD+ (R02964, EC 1.6.5.2). Catalysed by NAD(P)H dehydrogenase (quinone): VV02_03355; NAD(P)H dehydrogenase (quinone): VV02_04525.
  2-Polyprenyl-6-methoxy-1,4-benzoquinone <=> 2-Polyprenyl-3-methyl-6-methoxy-1,4-benzoquinone. 2-Polyprenyl-6-methoxy-1,4-benzoquinone + S-Adenosyl-L-methionine <=> 2-Polyprenyl-3-methyl-6-methoxy-1,4-benzoquinone + S-Adenosyl-L-homocysteine (R08774). Catalysed by demethylmenaquinone methyltransferase / 2-methoxy-6-polyprenyl-1,4-benzoquinol methylase: VV02_22155.
  Links Ubiquinol and Ubiquinone. 2 Ubiquinol + Oxygen + 4 H+ <=> 2 Ubiquinone + 2 H2O + 4 H+ (R11325, EC 7.1.1.7). Catalysed by cytochrome bd ubiquinol oxidase subunit I: VV02_25400; cytochrome bd ubiquinol oxidase subunit II: VV02_25405.
  meso-2,6-Diaminoheptanedioate <=> UDP-N-acetylmuramoyl-L-alanyl-gamma-D-glutamyl-meso-2,6-diaminopimelate. ATP + UDP-N-acetylmuramoyl-L-alanyl-D-glutamate + meso-2,6-Diaminoheptanedioate <=> ADP + Orthophosphate + UDP-N-acetylmuramoyl-L-alanyl-gamma-D-glutamyl-meso-2,6-diaminopimelate (R02788, EC 6.3.2.13). Catalysed by UDP-N-acetylmuramoyl-L-alanyl-D-glutamate--2,6-diaminopimelate ligase: VV02_00030, VV02_25860.
  UDP-N-acetylmuramoyl-L-alanyl-gamma-D-glutamyl-meso-2,6-diaminopimelate <=> UDP-N-acetylmuramoyl-L-alanyl-D-glutamyl-6-carboxy-L-lysyl-D-alanyl-D-alanine. ATP + UDP-N-acetylmuramoyl-L-alanyl-gamma-D-glutamyl-meso-2,6-diaminopimelate + D-Alanyl-D-alanine <=> ADP + Orthophosphate + UDP-N-acetylmuramoyl-L-alanyl-D-glutamyl-6-carboxy-L-lysyl-D-alanyl-D-alanine (R04617, EC 6.3.2.10). Catalysed by UDP-N-acetylmuramoyl-tripeptide--D-alanyl-D-alanine ligase: VV02_17395.
  UDP-N-acetylmuramoyl-L-alanyl-D-glutamyl-6-carboxy-L-lysyl-D-alanyl-D-alanine <=> Undecaprenyl-diphospho-N-acetylmuramoyl-L-alanyl-D-glutamyl-meso-2,6-diaminopimeloyl-D-alanyl-D-alanine. UDP-N-acetylmuramoyl-L-alanyl-D-glutamyl-6-carboxy-L-lysyl-D-alanyl-D-alanine + di-trans,poly-cis-Undecaprenyl phosphate <=> UMP + Undecaprenyl-diphospho-N-acetylmuramoyl-L-alanyl-D-glutamyl-meso-2,6-diaminopimeloyl-D-alanyl-D-alanine (R05630, EC 2.7.8.13). Catalysed by phospho-N-acetylmuramoyl-pentapeptide-transferase: VV02_17390, VV02_21220.
  Undecaprenyl-diphospho-N-acetylmuramoyl-L-alanyl-D-glutamyl-meso-2,6-diaminopimeloyl-D-alanyl-D-alanine <=> Undecaprenyl-diphospho-N-acetylmuramoyl-(N-acetylglucosamine)-L-alanyl-D-glutamyl-meso-2,6-diaminopimeloyl-D-alanyl-D-alanine. Undecaprenyl-diphospho-N-acetylmuramoyl-L-alanyl-D-glutamyl-meso-2,6-diaminopimeloyl-D-alanyl-D-alanine + UDP-N-acetyl-alpha-D-glucosamine <=> Undecaprenyl-diphospho-N-acetylmuramoyl-(N-acetylglucosamine)-L-alanyl-D-glutamyl-meso-2,6-diaminopimeloyl-D-alanyl-D-alanine + UDP (R05032, EC 2.4.1.227). Catalysed by UDP-N-acetylglucosamine--N-acetylmuramyl-(pentapeptide) pyrophosphoryl-undecaprenol N-acetylglucosamine transferase: VV02_17375.
  Sucrose <=> D-Glucose + D-Fructose. Sucrose + H2O <=> D-Fructose + D-Glucose (R00801, EC 3.2.1.20). Catalysed by alpha-glucosidase: VV02_07405, VV02_08910, VV02_18625, VV02_21655.
  alpha,alpha-Trehalose <=> D-Glucose. alpha,alpha-Trehalose + Orthophosphate <=> D-Glucose + beta-D-Glucose 1-phosphate (R02727, EC 2.4.1.64). Catalysed by alpha,alpha-trehalose phosphorylase: VV02_13005.
  UDP-glucose <=> alpha,alpha'-Trehalose 6-phosphate. UDP-glucose + alpha-D-Glucose 6-phosphate <=> UDP + alpha,alpha'-Trehalose 6-phosphate (R02737, EC 2.4.1.15). Catalysed by trehalose 6-phosphate synthase: VV02_07440.
  alpha,alpha'-Trehalose 6-phosphate <=> alpha,alpha-Trehalose. alpha,alpha'-Trehalose 6-phosphate + H2O <=> alpha,alpha-Trehalose + Orthophosphate (R02778, EC 3.1.3.12). Catalysed by trehalose 6-phosphate phosphatase: VV02_07435.
  Cellobiose <=> D-Glucose. Cellobiose + H2O <=> 2 D-Glucose (R00306, EC 3.2.1.21). Catalysed by beta-glucosidase: VV02_00310; beta-glucosidase: VV02_05725, VV02_05735, VV02_19170.
  Cellulose <=> Cellodextrin. Cellulose + H2O <=> Cellulose + Cellodextrin (R11307, EC 3.2.1.4). Catalysed by endoglucanase: VV02_24330.
  Cellodextrin <=> Cellobiose. Cellodextrin + (n-2) H2O <=> (n-2) D-Glucose + Cellobiose (R02887, EC 3.2.1.21). Catalysed by beta-glucosidase: VV02_00310; beta-glucosidase: VV02_05725, VV02_05735, VV02_19170.
  Cellodextrin <=> Cellobiose (R11308, EC 3.2.1.4). Catalysed by endoglucanase: VV02_24330.
  beta-D-Glucoside <=> D-Glucose. beta-D-Glucoside + H2O <=> D-Glucose + ROH (R03527, EC 3.2.1.21). Catalysed by beta-glucosidase: VV02_00310; beta-glucosidase: VV02_05725, VV02_05735, VV02_19170.
  D-Glucuronolactone <=> D-Glucarate. D-Glucuronolactone + NAD+ + 2 H2O <=> D-Glucarate + NADH + H+ (R02957, EC 1.2.1.3). Catalysed by aldehyde dehydrogenase (NAD+): VV02_05065, VV02_10170.
  2,5-Dioxopentanoate <=> 2-Oxoglutarate. 2,5-Dioxopentanoate + NAD+ + H2O <=> 2-Oxoglutarate + NADH + H+ (R11768, EC 1.2.1.-). Catalysed by alpha-ketoglutaric semialdehyde dehydrogenase: VV02_16585, VV02_16725.
  L-Xylulose <=> L-Xylulose 1-phosphate. ATP + L-Xylulose <=> ADP + L-Xylulose 1-phosphate (R01902, EC 2.7.1.5). Catalysed by rhamnulokinase: VV02_00535.
  O-Succinyl-L-homoserine <=> 2-Oxobutanoate. O-Succinyl-L-homoserine + H2O <=> 2-Oxobutanoate + Succinate + Ammonia (R00999, EC 2.5.1.48). Catalysed by cystathionine gamma-synthase: VV02_09115, VV02_11550.
  O-Succinyl-L-homoserine <=> L-Homocysteine. O-Succinyl-L-homoserine + Hydrogen sulfide <=> L-Homocysteine + Succinate (R01288, EC 2.5.1.48, 2.5.1.-). Catalysed by cystathionine gamma-synthase: VV02_09115, VV02_11550; O-succinylhomoserine sulfhydrylase: VV02_13385.
  Indole-3-acetaldehyde <=> Indole-3-acetate. Indole-3-acetaldehyde + NAD+ + H2O <=> Indole-3-acetate + NADH + H+ (R02678, EC 1.2.1.3). Catalysed by aldehyde dehydrogenase (NAD+): VV02_05065, VV02_10170.
  (Indol-3-yl)acetamide <=> Indole-3-acetate. (Indol-3-yl)acetamide + H2O <=> Indole-3-acetate + Ammonia (R03096, EC 3.5.1.4). Catalysed by amidase: VV02_01150.
  Phenylacetyl-CoA <=> Phenylacetic acid. Phenylacetyl-CoA + H2O <=> Phenylacetic acid + CoA (R09840, EC 3.1.2.-). Catalysed by acyl-CoA thioesterase: VV02_25300.
  3-Hydroxyanthranilate <=> Cinnavalininate. 2 3-Hydroxyanthranilate + 4 Oxygen <=> Cinnavalininate + 2 Superoxide + 2 Hydrogen peroxide + 2 H+ (R02670, EC 1.11.1.21). Catalysed by catalase-peroxidase: VV02_02915.
  Nicotinate D-ribonucleotide <=> Nicotinate. Nicotinate D-ribonucleotide + Diphosphate + ADP + Orthophosphate <=> Nicotinate + 5-Phospho-alpha-D-ribose 1-diphosphate + ATP + H2O + H+ (R01724, EC 6.3.4.21). Catalysed by nicotinate phosphoribosyltransferase: VV02_11445.
  Nicotinate <=> Nicotinamide. Nicotinamide + H2O <=> Nicotinate + Ammonia (R01268, EC 3.5.1.19). Catalysed by nicotinamidase/pyrazinamidase: VV02_11410.
  Nicotinate D-ribonucleotide <=> Deamino-NAD+. Deamino-NAD+ + H2O <=> AMP + Nicotinate D-ribonucleotide (R03004, EC 3.6.1.22). Catalysed by NAD+ diphosphatase: VV02_20110.
  Nicotinate D-ribonucleotide <=> Nicotinate D-ribonucleoside. Nicotinate D-ribonucleotide + H2O <=> Nicotinate D-ribonucleoside + Orthophosphate (R03346, EC 3.1.3.5). Catalysed by 5'-nucleotidase: VV02_07160; 5'-nucleotidase: VV02_09975; 5'-nucleotidase / UDP-sugar diphosphatase: VV02_25005.
  Nicotinate D-ribonucleoside <=> Nicotinate. Nicotinate D-ribonucleoside + Orthophosphate <=> Nicotinate + alpha-D-Ribose 1-phosphate + H+ (R02295, EC 2.4.2.1). Catalysed by purine-nucleoside phosphorylase: VV02_10265.
  NAD+ <=> NADP+. ATP + NAD+ <=> ADP + NADP+ (R00104, EC 2.7.1.23). Catalysed by NAD+ kinase: VV02_13785.
  NAD+ <=> NADP+. NADPH + NAD+ + H+ <=> NADP+ + NADH + H+ (R13176, EC 7.1.1.1). Catalysed by proton-translocating NAD(P)+ transhydrogenase subunit alpha: VV02_05955; proton-translocating NAD(P)+ transhydrogenase subunit beta: pntB (VV02_05960).
  dGDP <=> dGTP. dGTP + Pyruvate <=> dGDP + Phosphoenolpyruvate (R01858, EC 2.7.1.40). Catalysed by pyruvate kinase: VV02_14250.
  dGDP <=> dGMP. ATP + dGMP <=> ADP + dGDP (R02090, EC 2.7.4.8). Catalysed by guanylate kinase: VV02_14040.
  dCDP <=> dCMP. ATP + dCMP <=> ADP + dCDP (R01665, EC 2.7.4.25). Catalysed by CMP/dCMP kinase: VV02_15295.
  Links Enzyme N6-(lipoyl)lysine + 4-Methyl-2-oxopentanoate and [Dihydrolipoyllysine-residue (2-methylpropanoyl)transferase] S-(3-methylbutanoyl)dihydrolipoyllysine. 4-Methyl-2-oxopentanoate + Enzyme N6-(lipoyl)lysine <=> [Dihydrolipoyllysine-residue (2-methylpropanoyl)transferase] S-(3-methylbutanoyl)dihydrolipoyllysine + CO2 (R01702, EC 1.2.4.4). Catalysed by 2-oxoisovalerate dehydrogenase E1 component subunit alpha: VV02_04910, VV02_25225; 2-oxoisovalerate dehydrogenase E1 component subunit beta: VV02_04905, VV02_25220.
  L-Alanine <=> Pyruvate. L-Alanine + NAD+ + H2O <=> Pyruvate + Ammonia + NADH + H+ (R00396, EC 1.4.1.1). Catalysed by alanine dehydrogenase: VV02_03170.
  L-Alanine <=> D-Alanine (R00401, EC 5.1.1.1). Catalysed by alanine racemase: VV02_09350.
  4-Guanidinobutanamide <=> 4-Guanidinobutanoate. 4-Guanidinobutanamide + H2O <=> 4-Guanidinobutanoate + Ammonia (R03180, EC 3.5.1.4). Catalysed by amidase: VV02_01150.
  L-Arginine <=> D-Arginine (R00567, EC 5.1.1.10). Catalysed by amino-acid racemase: VV02_01305.
  Indole <=> L-Tryptophan. L-Serine + Indole <=> L-Tryptophan + H2O (R00674, EC 4.2.1.20). Catalysed by tryptophan synthase alpha chain: VV02_14220; tryptophan synthase beta chain: VV02_14215.
  Pyridoxal phosphate <=> Pyridoxamine phosphate. Pyridoxamine phosphate + H2O + Oxygen <=> Pyridoxal phosphate + Ammonia + Hydrogen peroxide (R00277, EC 1.4.3.5). Catalysed by pyridoxamine 5'-phosphate oxidase: VV02_08170.
  Pyridoxamine phosphate <=> Pyridoxamine. ATP + Pyridoxamine <=> ADP + Pyridoxamine phosphate (R02493, EC 2.7.1.35). Catalysed by pyridoxine kinase: VV02_00985.
  D-Gluconic acid <=> D-Glucono-1,5-lactone. D-Glucono-1,5-lactone + H2O <=> D-Gluconic acid (R01519, EC 3.1.1.17). Catalysed by gluconolactonase: VV02_03525.
  D-Gluconic acid <=> 6-Phospho-D-gluconate. ATP + D-Gluconic acid <=> ADP + 6-Phospho-D-gluconate (R01737, EC 2.7.1.12). Catalysed by gluconokinase: VV02_22805.
  O-Phospho-L-serine <=> L-Cysteine. O-Phospho-L-serine + Hydrogen sulfide <=> L-Cysteine + Orthophosphate (R07274, EC 2.5.1.47). Catalysed by cysteine synthase: VV02_13425, VV02_24760.
  Tryptamine <=> Indole-3-acetaldehyde. Tryptamine + H2O + Oxygen <=> Indole-3-acetaldehyde + Ammonia + Hydrogen peroxide (R02173, EC 1.4.3.4). Catalysed by monoamine oxidase: VV02_18590.
  Androsta-1,4-diene-3,17-dione <=> 9alpha-Hydroxyandrosta-1,4-diene-3,17-dione. Androsta-1,4-diene-3,17-dione + 2 Reduced ferredoxin + 2 H+ + Oxygen <=> 9alpha-Hydroxyandrosta-1,4-diene-3,17-dione + 2 Oxidized ferredoxin + H2O (R09860, EC 1.14.15.30). Catalysed by 3-ketosteroid 9alpha-monooxygenase subunit A: VV02_06590.
  Thymine <=> Thymidine. Thymidine + Orthophosphate <=> Thymine + 2-Deoxy-D-ribose 1-phosphate (R01570, EC 2.4.2.4). Catalysed by thymidine phosphorylase: VV02_10100.
  Thymidine <=> dTMP. ATP + Thymidine <=> ADP + dTMP (R01567, EC 2.7.1.21). Catalysed by thymidine kinase: VV02_16465.
  dTTP <=> dTMP. dTTP + H2O <=> dTMP + Diphosphate (R11323, EC 3.6.1.-). Catalysed by nucleoside triphosphate pyrophosphatase: VV02_10360.
  Thymidine <=> dTMP. dTMP + H2O <=> Thymidine + Orthophosphate (R01569, EC 3.1.3.5). Catalysed by 5'-nucleotidase: VV02_07160; 5'-nucleotidase: VV02_09975; 5'-nucleotidase / UDP-sugar diphosphatase: VV02_25005.
  7,8-Diaminononanoate <=> 8-Amino-7-(carboxyamino)nonanoate. 7,8-Diaminononanoate + CO2 <=> 8-Amino-7-(carboxyamino)nonanoate (R12933, EC 6.3.3.3). Catalysed by dethiobiotin synthetase: VV02_02315.
  Pimeloyl-CoA <=> 6-Carboxyhex-2-enoyl-CoA. Pimeloyl-CoA + NAD+ <=> 6-Carboxyhex-2-enoyl-CoA + NADH + H+ (R05311, EC 1.3.1.62). Catalysed by pimeloyl-CoA dehydrogenase large subunit: VV02_20600.
  3-Hydroxypimeloyl-CoA <=> 3-Oxopimeloyl-CoA. 3-Hydroxypimeloyl-CoA + NAD+ <=> 3-Oxopimeloyl-CoA + NADH + H+ (R05305, EC 1.1.1.35). Catalysed by 3-hydroxyacyl-CoA dehydrogenase / enoyl-CoA hydratase / 3-hydroxybutyryl-CoA epimerase: VV02_00105.
  3-Oxopimeloyl-CoA <=> Glutaryl-CoA. 3-Oxopimeloyl-CoA + CoA <=> Glutaryl-CoA + Acetyl-CoA (R05586, EC 2.3.1.16). Catalysed by acetyl-CoA acyltransferase: VV02_16280.
  Biotin <=> Biotinyl-5'-AMP. ATP + Biotin <=> Diphosphate + Biotinyl-5'-AMP (R01074, EC 6.3.4.15). Catalysed by BirA family transcriptional regulator, biotin operon repressor / biotin---[acetyl-CoA-carboxylase] ligase: VV02_10425.
  Biotinyl-5'-AMP <=> Holo-[carboxylase]. Biotinyl-5'-AMP + Apo-[carboxylase] <=> AMP + Holo-[carboxylase] (R05145, EC 6.3.4.15). Catalysed by BirA family transcriptional regulator, biotin operon repressor / biotin---[acetyl-CoA-carboxylase] ligase: VV02_10425.
  (S)-Ureidoglycine <=> (S)-Ureidoglycolate. (S)-Ureidoglycine + H2O <=> (S)-Ureidoglycolate + Ammonia (R05554, EC 3.5.3.26). Catalysed by (S)-ureidoglycine aminohydrolase: VV02_25750.
  Urea <=> HCO3-. Urea + 2 H2O <=> HCO3- + 2 Ammonia (R13420, EC 3.5.1.5). Catalysed by urease subunit alpha: ureC (VV02_22000); urease subunit beta: VV02_21995; urease subunit gamma: VV02_21990.
  HCO3- <=> CO2. HCO3- + H+ <=> CO2 + H2O (R10092, EC 4.2.1.1). Catalysed by carbonic anhydrase: VV02_12795, VV02_20800.
  ADP-glucose <=> alpha-Maltose 1-phosphate. ADP-glucose + D-Glucose 1-phosphate <=> ADP + alpha-Maltose 1-phosphate (R11530, EC 2.4.1.342). Catalysed by alpha-maltose-1-phosphate synthase: VV02_14790.
  alpha-Maltose 1-phosphate <=> Amylose. alpha-Maltose 1-phosphate + Amylose(n) <=> Orthophosphate + Amylose(n+2) (R09994, EC 2.4.99.16). Catalysed by starch synthase (maltosyl-transferring): VV02_19255.
  Starch <=> Dextrin. Starch <=> Dextrin + Maltose (R02112, EC 3.2.1.1). Catalysed by alpha-amylase: VV02_15935; maltose alpha-D-glucosyltransferase / alpha-amylase: VV02_19260.
  Maltodextrin <=> Maltose. Maltodextrin + H2O <=> Maltose (R11262, EC 3.2.1.1). Catalysed by alpha-amylase: VV02_15935; maltose alpha-D-glucosyltransferase / alpha-amylase: VV02_19260.
  Maltose <=> D-Glucose. Maltose + H2O <=> 2 D-Glucose (R00028, EC 3.2.1.20). Catalysed by alpha-glucosidase: VV02_07405, VV02_08910, VV02_18625, VV02_21655.
  Maltose <=> alpha,alpha-Trehalose (R01557, EC 5.4.99.16). Catalysed by maltose alpha-D-glucosyltransferase / alpha-amylase: VV02_19260.
  Maltose <=> D-Glucose. Amylose + n D-Glucose <=> n Maltose (R05196, EC 2.4.1.25). Catalysed by 4-alpha-glucanotransferase: VV02_18610.
  4a-Hydroxytetrahydrobiopterin <=> Dihydrobiopterin. 4a-Hydroxytetrahydrobiopterin <=> Dihydrobiopterin + H2O (R04734, EC 4.2.1.96). Catalysed by 4a-hydroxytetrahydrobiopterin dehydratase: VV02_00485, VV02_08045, VV02_15650.
  Naringenin <=> Naringenin 7-O-beta-D-glucoside. Naringenin 7-O-beta-D-glucoside + H2O <=> Naringenin + beta-D-Glucose (R13081, EC 3.2.1.21). Catalysed by beta-glucosidase: VV02_00310; beta-glucosidase: VV02_05725, VV02_05735, VV02_19170.
  Tyramine <=> 4-Hydroxyphenylacetaldehyde. Tyramine + H2O + Oxygen <=> 4-Hydroxyphenylacetaldehyde + Ammonia + Hydrogen peroxide (R02382, EC 1.4.3.4). Catalysed by monoamine oxidase: VV02_18590.
  L-2,4-Diaminobutanoate <=> 1,3-Diaminopropane. L-2,4-Diaminobutanoate <=> 1,3-Diaminopropane + CO2 (R07650, EC 4.1.1.86). Catalysed by L-2,4-diaminobutyrate decarboxylase: VV02_14840.
  Ectoine <=> 5-Hydroxyectoine. Ectoine + 2-Oxoglutarate + Oxygen <=> 5-Hydroxyectoine + Succinate + CO2 (R08050, EC 1.14.11.55). Catalysed by ectoine hydroxylase: VV02_20580.
  (S)-4-Hydroxymandelonitrile <=> Dhurrin. Dhurrin + H2O <=> (S)-4-Hydroxymandelonitrile + beta-D-Glucose (R10035, EC 3.2.1.21). Catalysed by beta-glucosidase: VV02_00310; beta-glucosidase: VV02_05725, VV02_05735, VV02_19170.
  Sphinganine <=> Dihydroceramide. Dihydroceramide + H2O <=> Fatty acid + Sphinganine (R06518, EC 3.5.1.23). Catalysed by neutral ceramidase: VV02_05755, VV02_06610.
  Phytosphingosine <=> Phytoceramide. Phytoceramide + H2O <=> Fatty acid + Phytosphingosine (R06528, EC 3.5.1.23). Catalysed by neutral ceramidase: VV02_05755, VV02_06610.
  N-Acylsphingosine <=> Glucosylceramide. Glucosylceramide + H2O <=> D-Glucose + N-Acylsphingosine (R01498, EC 3.2.1.45). Catalysed by glucosylceramidase: VV02_13560.
  Galactosylceramide <=> Sulfatide. Sulfatide + H2O <=> Galactosylceramide + Sulfate (R04856, EC 3.1.6.1). Catalysed by arylsulfatase: VV02_08325.
  Reduced FMN <=> FMN. Reduced FMN + NADP+ <=> FMN + NADPH + H+ (R05706, EC 1.5.1.38). Catalysed by FMN reductase: VV02_00210, VV02_20120.
  (GalNAc)2 (GlcA)1 (S)2 <=> DWA-2. G12336 + H2O <=> DWA-2 + N-Acetylgalactosamine 4-sulfate (R07825, EC 3.2.1.35). Catalysed by hyaluronoglucosaminidase: VV02_00325.
  Molybdoenzyme molybdenum cofactor <=> Guanylyl molybdenum cofactor. Molybdoenzyme molybdenum cofactor + GTP <=> Guanylyl molybdenum cofactor + Diphosphate (R11581, EC 2.7.7.77). Catalysed by molybdenum cofactor guanylyltransferase: VV02_04800.
  Dopamine <=> 3,4-Dihydroxyphenylacetaldehyde. Dopamine + H2O + Oxygen <=> 3,4-Dihydroxyphenylacetaldehyde + Ammonia + Hydrogen peroxide (R04300, EC 1.4.3.4). Catalysed by monoamine oxidase: VV02_18590.
  3-Methoxytyramine <=> 3-Methoxy-4-hydroxyphenylacetaldehyde. 3-Methoxytyramine + H2O + Oxygen <=> 3-Methoxy-4-hydroxyphenylacetaldehyde + Hydrogen peroxide + Ammonia (R04890, EC 1.4.3.4). Catalysed by monoamine oxidase: VV02_18590.
  5-Oxoproline <=> L-Glutamate. ATP + 5-Oxoproline + 2 H2O <=> ADP + Orthophosphate + L-Glutamate (R00251, EC 3.5.2.9). Catalysed by 5-oxoprolinase (ATP-hydrolysing) subunit A: VV02_20960.
  Propanoate <=> Propanoyl-CoA. ATP + Propanoate + CoA <=> AMP + Diphosphate + Propanoyl-CoA (R00925, EC 6.2.1.1). Catalysed by acetyl-CoA synthetase: VV02_23565.
  Propanoate <=> Propanoyl phosphate. ATP + Propanoate <=> ADP + Propanoyl phosphate (R01353, EC 2.7.2.1). Catalysed by acetate kinase: VV02_25105.
  D-Tagatose 6-phosphate <=> D-Tagatose 1,6-bisphosphate. D-Tagatose 6-phosphate + ATP <=> D-Tagatose 1,6-bisphosphate + ADP (R03236, EC 2.7.1.11). Catalysed by ATP-dependent phosphofructokinase / diphosphate-dependent phosphofructokinase: VV02_03655.
  myo-Inositol 4-phosphate <=> myo-Inositol. myo-Inositol 4-phosphate + H2O <=> myo-Inositol + Orthophosphate (R01186, EC 3.1.3.25). Catalysed by myo-inositol-1(or 4)-monophosphatase: VV02_12235, VV02_16440.
  Glycerone <=> Glycerone phosphate. Phosphoenolpyruvate + Glycerone <=> Pyruvate + Glycerone phosphate (R01012, EC 2.7.1.121). Catalysed by phosphoenolpyruvate---glycerone phosphotransferase subunit DhaK: VV02_18355; phosphoenolpyruvate---glycerone phosphotransferase subunit DhaL: VV02_18360.
  Agmatine <=> N-Carbamoylputrescine. Agmatine + H2O <=> N-Carbamoylputrescine + Ammonia (R01416, EC 3.5.3.12). Catalysed by agmatine deiminase: VV02_18005.
  N-Carbamoylputrescine <=> Putrescine. N-Carbamoylputrescine + H2O <=> Putrescine + CO2 + Ammonia (R01152, EC 3.5.1.53). Catalysed by N-carbamoylputrescine amidase: VV02_18000.
  4-Aminobutyraldehyde <=> 4-Aminobutanoate. 4-Aminobutyraldehyde + NADP+ + H2O <=> 4-Aminobutanoate + NADPH + H+ (R01986, EC 1.2.1.3). Catalysed by aldehyde dehydrogenase (NAD+): VV02_05065, VV02_10170.
  4-Aminobutyraldehyde <=> 4-Aminobutanoate. 4-Aminobutyraldehyde + NAD+ + H2O <=> 4-Aminobutanoate + NADH + H+ (R02549, EC 1.2.1.3). Catalysed by aldehyde dehydrogenase (NAD+): VV02_05065, VV02_10170.
  Putrescine <=> N-Acetylputrescine. Acetyl-CoA + Putrescine <=> CoA + N-Acetylputrescine (R01154, EC 2.3.1.57). Catalysed by diamine N-acetyltransferase: VV02_23210.
  L-Noradrenaline <=> 3,4-Dihydroxymandelaldehyde. L-Noradrenaline + H2O + Oxygen <=> 3,4-Dihydroxymandelaldehyde + Ammonia + Hydrogen peroxide (R02532, EC 1.4.3.4). Catalysed by monoamine oxidase: VV02_18590.
  3,4-Dihydroxymandelaldehyde <=> L-Adrenaline. L-Adrenaline + H2O + Oxygen <=> 3,4-Dihydroxymandelaldehyde + Methylamine + Hydrogen peroxide (R02919, EC 1.4.3.4). Catalysed by monoamine oxidase: VV02_18590.
  L-Metanephrine <=> 3-Methoxy-4-hydroxyphenylglycolaldehyde. L-Metanephrine + H2O + Oxygen <=> 3-Methoxy-4-hydroxyphenylglycolaldehyde + Hydrogen peroxide + Methylamine (R04894, EC 1.4.3.4). Catalysed by monoamine oxidase: VV02_18590.
  L-Normetanephrine <=> 3-Methoxy-4-hydroxyphenylglycolaldehyde. L-Normetanephrine + H2O + Oxygen <=> 3-Methoxy-4-hydroxyphenylglycolaldehyde + Ammonia + Hydrogen peroxide (R04893, EC 1.4.3.4). Catalysed by monoamine oxidase: VV02_18590.
  Creatinine <=> Creatine. Creatinine + H2O <=> Creatine (R01884, EC 3.5.2.10). Catalysed by creatinine amidohydrolase: VV02_09695.
  L-Glutamate 5-semialdehyde <=> L-Glutamate. L-Glutamate 5-semialdehyde + NAD+ + H2O <=> L-Glutamate + NADH + H+ (R00245, EC 1.2.1.88). Catalysed by 1-pyrroline-5-carboxylate dehydrogenase: VV02_10870.
  Parapyruvate <=> Pyruvate. Parapyruvate <=> 2 Pyruvate (R00008, EC 4.1.3.17). Catalysed by 4-hydroxy-4-methyl-2-oxoglutarate aldolase: VV02_18080.
  Raffinose <=> Sucrose. Raffinose + H2O <=> D-Galactose + Sucrose (R01103, EC 3.2.1.22). Catalysed by alpha-galactosidase: VV02_12205, VV02_19070, VV02_25770.
  Melibiose <=> D-Glucose. Melibiose + H2O <=> D-Galactose + D-Glucose (R01101, EC 3.2.1.22). Catalysed by alpha-galactosidase: VV02_12205, VV02_19070, VV02_25770.
  D-Gal alpha 1->6D-Gal alpha 1->6D-Glucose <=> D-Galactose. D-Gal alpha 1->6D-Gal alpha 1->6D-Glucose + H2O <=> D-Galactose + Melibiose (R05549, EC 3.2.1.22). Catalysed by alpha-galactosidase: VV02_12205, VV02_19070, VV02_25770.
  Raffinose <=> Stachyose. Stachyose + H2O <=> Raffinose + D-Galactose (R03634, EC 3.2.1.22). Catalysed by alpha-galactosidase: VV02_12205, VV02_19070, VV02_25770.
  sn-Glycerol 3-phosphate <=> Glycerol. sn-Glycerol 3-phosphate + H2O <=> Glycerol + Orthophosphate (R00841, EC 3.1.3.21). Catalysed by glycerol-1-phosphatase: VV02_13765.
  sn-Glycerol 3-phosphate <=> Glycerone phosphate. sn-Glycerol 3-phosphate + NAD+ <=> Glycerone phosphate + NADH + H+ (R00842, EC 1.1.1.94). Catalysed by glycerol-3-phosphate dehydrogenase (NAD(P)+): VV02_11545, VV02_24990.
  sn-Glycerol 3-phosphate <=> Glycerone phosphate. sn-Glycerol 3-phosphate + NADP+ <=> Glycerone phosphate + NADPH + H+ (R00844, EC 1.1.1.94). Catalysed by glycerol-3-phosphate dehydrogenase (NAD(P)+): VV02_11545, VV02_24990.
  sn-Glycerol 3-phosphate <=> Glycerol. ATP + Glycerol <=> ADP + sn-Glycerol 3-phosphate (R00847, EC 2.7.1.30). Catalysed by glycerol kinase: glpK (VV02_24645).
  sn-Glycerol 3-phosphate <=> Glycerone phosphate. sn-Glycerol 3-phosphate + FAD <=> Glycerone phosphate + FADH2 (R00848, EC 1.1.5.3). Catalysed by glycerol-3-phosphate dehydrogenase: VV02_14975, VV02_24655.
  Acylglycerone phosphate <=> O-Alkylglycerone phosphate. Acylglycerone phosphate + Long-chain alcohol <=> O-Alkylglycerone phosphate + Long-chain acid anion (R04311, EC 2.5.1.26). Catalysed by alkyldihydroxyacetonephosphate synthase: VV02_05300, VV02_14970.
  1,2-Diacyl-sn-glycerol <=> Phosphatidate. ATP + 1,2-Diacyl-sn-glycerol <=> ADP + Phosphatidate (R02240, EC 2.7.1.107). Catalysed by diacylglycerol kinase (ATP): VV02_11635, VV02_25650.
  N-Acetyl-D-glucosamine 6-phosphate <=> D-Glucosamine 6-phosphate. N-Acetyl-D-glucosamine 6-phosphate + H2O <=> D-Glucosamine 6-phosphate + Acetate (R02059, EC 3.5.1.25). Catalysed by N-acetylglucosamine-6-phosphate deacetylase: VV02_22180.
  N-Acetyl-D-glucosamine 6-phosphate <=> N-Acetylmuramic acid 6-phosphate. (R)-Lactate + N-Acetyl-D-glucosamine 6-phosphate <=> N-Acetylmuramic acid 6-phosphate + H2O (R08555, EC 4.2.1.126). Catalysed by N-acetylmuramic acid 6-phosphate etherase: VV02_01080.
  Lactosylceramide <=> Globotriaosylceramide. H2O + Globotriaosylceramide <=> D-Galactose + Lactosylceramide (R05961, EC 3.2.1.22). Catalysed by alpha-galactosidase: VV02_12205, VV02_19070, VV02_25770.
  Globotriaosylceramide <=> Globoside. H2O + Globoside <=> N-Acetyl-D-galactosamine + Globotriaosylceramide (R05963, EC 3.2.1.52). Catalysed by hexosaminidase: VV02_05350, VV02_16605, VV02_16670, VV02_19080.
  GM3 <=> GM2. GM2 + H2O <=> GM3 + N-Acetyl-D-galactosamine (R06004, EC 3.2.1.52). Catalysed by hexosaminidase: VV02_05350, VV02_16605, VV02_16670, VV02_19080.
  CDP-diacylglycerol <=> Phosphatidylglycerophosphate. CDP-diacylglycerol + sn-Glycerol 3-phosphate <=> CMP + Phosphatidylglycerophosphate (R01801, EC 2.7.8.5). Catalysed by CDP-diacylglycerol---glycerol-3-phosphate 3-phosphatidyltransferase: VV02_18130.
  CDP-diacylglycerol + Phosphatidylglycerol <=> Cardiolipin. Phosphatidylglycerol + CDP-diacylglycerol <=> Cardiolipin + CMP (R02030, EC 2.7.8.41). Catalysed by cardiolipin synthase (CMP-forming): VV02_15430.
  D-Glucose 6-phosphate <=> D-Glucose. ATP + D-Glucose <=> ADP + D-Glucose 6-phosphate (R00299, EC 2.7.1.2). Catalysed by glucokinase: VV02_02355, VV02_16890, VV02_16895.
  D-Glucose 6-phosphate <=> D-Fructose 6-phosphate (R00771, EC 5.3.1.9). Catalysed by glucose-6-phosphate isomerase: VV02_14590; glucose/mannose-6-phosphate isomerase: VV02_10740.
  D-Glucose 6-phosphate <=> 1D-myo-Inositol 3-phosphate (R07324, EC 5.5.1.4). Catalysed by myo-inositol-1-phosphate synthase: VV02_02585.
  Lactosylceramide sulfate <=> Gangliotriaosylceramide-II3 sulfate. Gangliotriaosylceramide-II3 sulfate + H2O <=> Lactosylceramide sulfate + N-Acetyl-D-galactosamine (R12963, EC 3.2.1.52). Catalysed by hexosaminidase: VV02_05350, VV02_16605, VV02_16670, VV02_19080.
  Glutathione <=> Cys-Gly. Glutathione + H2O <=> Cys-Gly + L-Glutamate (R00494, EC 3.4.19.13). Catalysed by gamma-glutamyltranspeptidase / glutathione hydrolase: VV02_07415, VV02_19425.

The pathway described above: Metabolic pathways - Luteipulveratus mongoliensis
KEGG pathway lmoi01100
